Gut microbiome atlas model msp_0032: One carbon pool by folate
Organism: Alistipes onderdonkii (metagenomic species pangenome msp_0032)
17 reactions.
The model file names no subsystems; reactions are grouped by the subsystem or pathway that their identifiers have in BiGG, VMH, KEGG or MetaCyc, so a group may be only a fragment of its pathway.

reaction | equation | compartment | EC | gene rule | PMID
5,6,7,8-Tetrahydrofolate:NAD+ oxidoreductase | NADH + H+ + Dihydrofolate → NAD + Tetrahydrofolate | cytosol | 1.5.1.3 | - | -
Formate:tetrahydrofolate ligase (ADP-forming) | ATP + Formate + Tetrahydrofolate → ADP + Phosphate + 10-Formyltetrahydrofolate | cytosol | 3.5.4.9, 6.3.4.3 | - | -
5,10-Methenyltetrahydrofolate 5-hydrolase(decyclizing) | H2O + 5-10-Methenyltetrahydrofolate ⇌ H+ + 10-Formyltetrahydrofolate | cytosol | 3.5.4.9, 6.3.4.3 | - | -
10-Formyltetrahydrofolate:L-methionyl-tRNA N-formyltransferase | 10-Formyltetrahydrofolate + L-Methionyl-tRNA → H+ + Tetrahydrofolate + N-Formylmethionyl-tRNA | cytosol | 2.1.2.9 | - | -
dihydrofolate reductase | 2 NADP + Tetrahydrofolate → 2 NADPH + 2 H+ + Folate | cytosol | 1.5.1.3 | - | -
5,6,7,8-Tetrahydrofolate:NAD+ oxidoreductase | 2 NAD + Tetrahydrofolate ⇌ 2 NADH + 2 H+ + Folate | cytosol | 1.5.1.3 | - | -
5,6,7,8-Tetrahydrofolate:NADP+ oxidoreductase | NADPH + H+ + Dihydrofolate → NADP + Tetrahydrofolate | cytosol | 1.5.1.3 | - | -
5,10-methylenetetrahydrofolate:NADP+ oxidoreductase | NADP + 5-10-Methylenetetrahydrofolate ⇌ NADPH + 5-10-Methenyltetrahydrofolate | cytosol | 1.5.1.5 | - | -
S-Aminomethyldihydrolipoylprotein:(6S)-tetrahydrofolate | H2O + 5-10-Methenyltetrahydrofolate ⇌ H+ + 5-Formyltetrahydrofolate | cytosol | 2.1.2.10 | - | -
5-Formyltetrahydrofolate cyclo-ligase (ADP-forming) | ATP + 5-Formyltetrahydrofolate → ADP + Phosphate + 5-10-Methenyltetrahydrofolate | cytosol | 6.3.3.2 | - | -
rxn03005 | H2O + 5-10-Methenyltetrahydrofolate + GAR → 2 H+ + Tetrahydrofolate + N-Formyl-GAR | cytosol | 2.1.2.2 | - | -
5-Formyltetrahydrofolate:L-glutamate N-formiminotransferase | L-Glutamate + 5-Formyltetrahydrofolate → H+ + Tetrahydrofolate + N-Formyl-L-glutamate | cytosol | 2.1.2.5 | - | -
5-methyltetrahydrofolate:NADP+ oxidoreductase | NADPH + H+ + 5-10-Methylenetetrahydrofolate → NADP + 5-Methyltetrahydrofolate | cytosol | 1.5.1.20, 1.7.99.5 | - | -
Dihydrofolate:NAD+ oxidoreductase | NAD + Dihydrofolate → NADH + H+ + Folate | cytosol | 1.5.1.3 | - | -
Dihydrofolate:NADP+ oxidoreductase | NADP + Dihydrofolate → NADPH + H+ + Folate | cytosol | 1.5.1.3 | - | -
5-Formiminotetrahydrofolate ammonia-lyase (cyclizing) | 2 H+ + 5-Formiminotetrahydrofolate → NH3 + 5-10-Methenyltetrahydrofolate | cytosol | 4.3.1.4 | - | -
5-methyltetrahydrofolate:NAD+ oxidoreductase | NADH + H+ + 5-10-Methylenetetrahydrofolate → NAD + 5-Methyltetrahydrofolate | cytosol | 1.5.1.20 | - | -